SRR9221964.asm1 (Gibbons-Lab/2021_microbiome_course_data): Central Metabolism
Organism: an organism or community that the file does not name
6 reactions and 4 genes.
The model file names no subsystems; reactions are grouped by the subsystem or pathway that their identifiers have in BiGG, VMH, KEGG or MetaCyc, so a group may be only a fragment of its pathway.

1. 1,3-propanediol dehydrogenase, EC 1.1.1.202
   3-Hydroxypropanal + H+ + NADH <-> 1,3-Propanediol + NAD+  (cytosol)
   Genes: k141_1680_40

2. Fumarate reductase / succinate dehydrogenase (irreversible) (periplasmic, membrane potential dissipating)
   2 H+ [periplasm] + Menaquinone 8 [cytosol] + Succinate [cytosol] -> Fumarate [cytosol] + 2 H+ [cytosol] + Menaquinol 8 [cytosol]
   Genes: k141_1517_1

3. Glycerol-3-phosphate dehydrogenase (FAD), EC 1.1.5.3, 1.1.99.5
   FAD + Glycerol 3-phosphate <-> Dihydroxyacetone phosphate + FADH2  (cytosol)
   Genes: k141_938_1

4. Isobutyryl-CoA mutase, EC 5.4.99.13
   Butanoyl-CoA <-> Isobutyryl-CoA  (cytosol)

5. Inositol 2-dehydrogenase, EC 1.1.1.18
   Myo-Inositol + NAD+ -> 2-Inosose + H+ + NADH  (cytosol)

6. Pyruvate,phosphate dikinase., EC 2.7.9.1
   ATP + Phosphate + Pyruvate -> AMP + H+ + Phosphoenolpyruvate + Diphosphate  (cytosol)
   Genes: k141_24_23